One subsystem of GCA_001729785.1 (dienerlab/2026_strain_course), a genome-scale metabolic model of an organism or community that the file does not name: 14 reactions and 10 genes.

1. CTP: 2-C-Methyl-D-erythritol 4-phosphate cytidylyltransferase, EC 2.7.7.60
   CTP + 2-C-methyl-D-erythritol4-phosphate <=> PPi + 4--cytidine5-diphospho-2-C-methyl-D-erythritol  (cytosol)
   Genes: CP017183_1_3410

2. ATP:4-(Cytidine 5'-diphospho)-2-C-methyl-D-erythritol 2-phosphotransferase, EC 2.7.1.148
   ATP + 4--cytidine5-diphospho-2-C-methyl-D-erythritol => H+ + ADP + 2-phospho-4--cytidine5-diphospho-2-C-methyl-D-erythritol  (cytosol)
   Genes: CP017183_1_2459

3. 2-Phospho-4-(cytidine 5'-diphospho)-2-C-methyl-D-erythritol CMP-lyase (cyclizing), EC 4.6.1.12
   2-phospho-4--cytidine5-diphospho-2-C-methyl-D-erythritol => CMP + 2-C-methyl-D-erythritol2-4-cyclodiphosphate  (cytosol)
   Genes: CP017183_1_3409

4. 2C-methyl-D-erythritol 2,4 cyclodiphosphate dehydratase, EC 1.17.7.3
   H+ + NADH + 2-C-methyl-D-erythritol2-4-cyclodiphosphate => H2O + NAD + 1-Hydroxy-2-methyl-2-butenyl 4-diphosphate  (cytosol)
   Genes: CP017183_1_3122

5. isopentenyl-diphosphate:NAD(P)+ oxidoreductase, EC 1.17.7.4
   H+ + NADPH + 1-Hydroxy-2-methyl-2-butenyl 4-diphosphate => H2O + NADP + Isopentenyldiphosphate  (cytosol)
   Genes: CP017183_1_657

6. Isopentenyl-diphosphate delta3-delta2-isomerase, EC 5.3.3.2
   Isopentenyldiphosphate <=> DMAPP  (cytosol)
   Genes: CP017183_1_3527

7. 1-hydroxy-2-methyl-2-(E)-butenyl 4-diphosphate reductase (dmpp), EC 1.17.7.4
   H2O + NAD + DMAPP => H+ + NADH + 1-Hydroxy-2-methyl-2-butenyl 4-diphosphate  (cytosol)
   Genes: CP017183_1_657

8. dimethyallyl diphosphate:NADP+ oxidoreductase, EC 1.17.7.4
   H+ + NADPH + 1-Hydroxy-2-methyl-2-butenyl 4-diphosphate => H2O + NADP + DMAPP  (cytosol)
   Genes: CP017183_1_657

9. isopentenyl-diphosphate:NAD+ oxidoreductase, EC 1.17.7.4
   H+ + NADH + 1-Hydroxy-2-methyl-2-butenyl 4-diphosphate => H2O + NAD + Isopentenyldiphosphate  (cytosol)
   Genes: CP017183_1_657

10. (E)-4-hydroxy-3-methylbut-2-enyl-diphosphate synthase, EC 1.17.7.3
   2 H+ + 2-C-methyl-D-erythritol2-4-cyclodiphosphate + 2 Reducedferredoxin => H2O + 1-Hydroxy-2-methyl-2-butenyl 4-diphosphate + 2 Oxidizedferredoxin  (cytosol)
   Genes: CP017183_1_3122

11. 1-Deoxy-D-xylulose-5-phosphate pyruvate-lyase (carboxylating), EC 2.2.1.7
   H+ + Pyruvate + Glyceraldehyde3-phosphate => CO2 + 1-deoxy-D-xylulose5-phosphate  (cytosol)
   Genes: CP017183_1_936

12. 1-Deoxy-D-xylulose-5-phosphate isomeroreductase, EC 1.1.1.267
   NADP + 2-C-methyl-D-erythritol4-phosphate <=> H+ + NADPH + 1-deoxy-D-xylulose5-phosphate  (cytosol)
   Genes: CP017183_1_785

13. dTDP-4-amino-4,6-dideoxy-D-glucose acetyltransferase, EC 2.3.1.39
   Acetyl-CoA + dTDP-4-amino-4,6-dideoxy-D-galactose => H+ + CoA + dTDP-4-acetamido-4,6-dideoxy-D-galactose  (cytosol)
   Genes: CP017183_1_1585 or CP017183_1_166 or CP017183_1_3409

14. Isopentenyl phosphate isomerase, EC 5.3.3.2
   Isopentenyl phosphate <=> DMAP  (cytosol)
   Genes: CP017183_1_3527

Subsystem: methylerythritol phosphate pathway I